# Metabolic pathways - Nocardioides faecalis (part 3 of 6)
KEGG pathway nfc01100
Organism: Nocardioides faecalis (Prokaryotes > Bacteria > Actinomycetota > Nocardioides)
The steps and any description are KEGG's general ones. This genome's genes are matched to them by orthology.

## Riboflavin biosynthesis, plants and bacteria, GTP => riboflavin/FMN/FAD (module M00125, partly present)
2. 2,5-Diamino-6-(5-phospho-D-ribosylamino)pyrimidin-4(3H)-one <=> 5-Amino-6-(5'-phosphoribosylamino)uracil. 2,5-Diamino-6-(5-phospho-D-ribosylamino)pyrimidin-4(3H)-one + H2O <=> 5-Amino-6-(5'-phosphoribosylamino)uracil + Ammonia (R03459, EC 3.5.4.26). Catalysed by diaminohydroxyphosphoribosylaminopyrimidine deaminase / 5-amino-6-(5-phosphoribosylamino)uracil reductase: ribD (KG111_10060).
3. 5-Amino-6-(5'-phosphoribosylamino)uracil <=> 5-Amino-6-(5'-phospho-D-ribitylamino)uracil. 5-Amino-6-(5'-phospho-D-ribitylamino)uracil + NADP+ <=> 5-Amino-6-(5'-phosphoribosylamino)uracil + NADPH + H+ (R03458, EC 1.1.1.193). Catalysed by diaminohydroxyphosphoribosylaminopyrimidine deaminase / 5-amino-6-(5-phosphoribosylamino)uracil reductase: ribD.
4. 5-Amino-6-(5'-phospho-D-ribitylamino)uracil <=> 5-Amino-6-(1-D-ribitylamino)uracil. Reaction R07280. No gene is listed for this step.
5. New starting compound: D-Ribulose 5-phosphate <=> L-3,4-Dihydroxybutan-2-one 4-phosphate. D-Ribulose 5-phosphate <=> L-3,4-Dihydroxybutan-2-one 4-phosphate + Formate (R07281, EC 4.1.99.12). Catalysed by 3,4-dihydroxy 2-butanone 4-phosphate synthase / GTP cyclohydrolase II: KG111_10050.
6. 5-Amino-6-(1-D-ribitylamino)uracil + L-3,4-Dihydroxybutan-2-one 4-phosphate <=> 6,7-Dimethyl-8-(D-ribityl)lumazine. 5-Amino-6-(1-D-ribitylamino)uracil + L-3,4-Dihydroxybutan-2-one 4-phosphate <=> 6,7-Dimethyl-8-(D-ribityl)lumazine + 2 H2O + Orthophosphate (R04457, EC 2.5.1.78). Catalysed by 6,7-dimethyl-8-ribityllumazine synthase: KG111_10045.
7. 6,7-Dimethyl-8-(D-ribityl)lumazine <=> Riboflavin. 2 6,7-Dimethyl-8-(D-ribityl)lumazine <=> Riboflavin + 5-Amino-6-(1-D-ribitylamino)uracil (R00066, EC 2.5.1.9). Catalysed by riboflavin synthase: KG111_10055.
8. Riboflavin <=> FMN. ATP + Riboflavin <=> ADP + FMN (R00549, EC 2.7.1.26). Catalysed by riboflavin kinase / FMN adenylyltransferase: KG111_11310.
9. FMN <=> FAD. ATP + FMN <=> Diphosphate + FAD (R00161, EC 2.7.7.2). Catalysed by riboflavin kinase / FMN adenylyltransferase: KG111_11310.

## Deoxyribonucleotide biosynthesis, ADP/GDP/CDP/UDP => dATP/dGTP/dCTP/dUTP (module M00053, partly present)
1. ADP <=> dADP. dADP + Thioredoxin disulfide + H2O <=> Thioredoxin + ADP (R02017, EC 1.17.4.1). Catalysed by ribonucleoside-diphosphate reductase alpha chain: KG111_03230.
2. dADP <=> dATP. ATP + dADP <=> ADP + dATP (R01137, EC 2.7.4.6). Catalysed by nucleoside-diphosphate kinase: ndk.
3. New starting compound: GDP <=> dGDP. dGDP + Thioredoxin disulfide + H2O <=> GDP + Thioredoxin (R02019, EC 1.17.4.1). Catalysed by ribonucleoside-diphosphate reductase alpha chain: KG111_03230.
4. dGDP <=> dGTP. ATP + dGDP <=> ADP + dGTP (R01857, EC 2.7.4.6). Catalysed by nucleoside-diphosphate kinase: ndk.
5. New starting compound: CDP <=> dCDP. dCDP + Thioredoxin disulfide + H2O <=> Thioredoxin + CDP (R02024, EC 1.17.4.1). Catalysed by ribonucleoside-diphosphate reductase alpha chain: KG111_03230.
6. dCDP <=> dCTP. ATP + dCDP <=> ADP + dCTP (R02326, EC 2.7.4.6). Catalysed by nucleoside-diphosphate kinase: ndk.
7. New starting compound: UDP <=> dUDP. dUDP + Thioredoxin disulfide + H2O <=> Thioredoxin + UDP (R02018, EC 1.17.4.1). Catalysed by ribonucleoside-diphosphate reductase alpha chain: KG111_03230.
8. dUDP <=> dUTP. ATP + dUDP <=> ADP + dUTP (R02331, EC 2.7.4.6). Catalysed by nucleoside-diphosphate kinase: ndk.

## Leucine degradation, leucine => acetoacetate + acetyl-CoA (module M00036, partly present)
1. L-Leucine <=> 4-Methyl-2-oxopentanoate. L-Leucine + 2-Oxoglutarate <=> 4-Methyl-2-oxopentanoate + L-Glutamate (R01090, EC 2.6.1.42). Catalysed by branched-chain amino acid aminotransferase: KG111_04690, KG111_07630.
2. 4-Methyl-2-oxopentanoate + Enzyme N6-(lipoyl)lysine => [Dihydrolipoyllysine-residue (2-methylpropanoyl)transferase] S-(3-methylbutanoyl)dihydrolipoyllysine. 4-Methyl-2-oxopentanoate + Thiamin diphosphate <=> 3-Methyl-1-hydroxybutyl-ThPP + CO2 (R07601, EC 1.2.4.4). Catalysed by 2-oxoisovalerate dehydrogenase E1 component subunit alpha: pdhA (KG111_16730); 2-oxoisovalerate dehydrogenase E1 component subunit beta: KG111_16725. Then: 3-Methyl-1-hydroxybutyl-ThPP + Enzyme N6-(lipoyl)lysine <=> [Dihydrolipoyllysine-residue (2-methylpropanoyl)transferase] S-(3-methylbutanoyl)dihydrolipoyllysine + Thiamin diphosphate (R07602, EC 1.2.4.4). Catalysed by 2-oxoisovalerate dehydrogenase E1 component subunit alpha: pdhA; 2-oxoisovalerate dehydrogenase E1 component subunit beta: KG111_16725.
3. [Dihydrolipoyllysine-residue (2-methylpropanoyl)transferase] S-(3-methylbutanoyl)dihydrolipoyllysine <=> 3-Methylbutanoyl-CoA + Enzyme N6-(dihydrolipoyl)lysine. 3-Methylbutanoyl-CoA + Enzyme N6-(dihydrolipoyl)lysine <=> CoA + [Dihydrolipoyllysine-residue (2-methylpropanoyl)transferase] S-(3-methylbutanoyl)dihydrolipoyllysine (R04097, EC 2.3.1.168). Catalysed by 2-oxoisovalerate dehydrogenase E2 component (dihydrolipoyl transacylase): KG111_16720.
4. Enzyme N6-(dihydrolipoyl)lysine <=> Enzyme N6-(lipoyl)lysine. Reaction R07618 (lpdA), as in step 6 of module M00009.
5. From the product of step 3: 3-Methylbutanoyl-CoA <=> 3-Methylcrotonyl-CoA. 3-Methylbutanoyl-CoA + FAD <=> 3-Methylcrotonyl-CoA + FADH2 (R04095, EC 1.3.8.7). Catalysed by acyl-CoA dehydrogenase: KG111_00435, KG111_06680, KG111_08530, KG111_09030, KG111_09065, KG111_11975.
6. 3-Methylcrotonyl-CoA <=> 3-Methylglutaconyl-CoA. ATP + 3-Methylcrotonyl-CoA + HCO3- <=> ADP + Orthophosphate + 3-Methylglutaconyl-CoA (R04138, EC 6.4.1.4). Catalysed by 3-methylcrotonyl-CoA carboxylase beta subunit: KG111_17385.
7. 3-Methylglutaconyl-CoA <=> (S)-3-Hydroxy-3-methylglutaryl-CoA. Reaction R02085. No gene is listed for this step.
8. (S)-3-Hydroxy-3-methylglutaryl-CoA <=> Acetoacetate. (S)-3-Hydroxy-3-methylglutaryl-CoA <=> Acetyl-CoA + Acetoacetate (R01360, EC 4.1.3.4). Catalysed by hydroxymethylglutaryl-CoA lyase: KG111_00820, KG111_04770, KG111_17375.

## Methionine biosynthesis, aspartate => homoserine => methionine (module M00017, partly present)
1. L-Aspartate <=> 4-Phospho-L-aspartate. Reaction R00480 (KG111_01465), as in step 1 of module M00016.
2. 4-Phospho-L-aspartate <=> L-Aspartate 4-semialdehyde. Reaction R02291 (KG111_01470), as in step 2 of module M00016.
3. L-Aspartate 4-semialdehyde <=> L-Homoserine. Reaction R01773 (KG111_11585), as in step 3 of module M00018. Alternatively: Reaction R01775 (KG111_11585), as in step 3 of module M00018.
4. L-Homoserine <=> O-Succinyl-L-homoserine. Succinyl-CoA + L-Homoserine <=> CoA + O-Succinyl-L-homoserine (R01777, EC 2.3.1.46). Catalysed by homoserine O-acetyltransferase/O-succinyltransferase: KG111_05470.
5. O-Succinyl-L-homoserine <=> L-Cystathionine. O-Succinyl-L-homoserine + L-Cysteine <=> L-Cystathionine + Succinate (R03260, EC 2.5.1.48). Catalysed by cystathionine gamma-synthase: KG111_05160, KG111_13775.
6. From the product of step 3: L-Homoserine <=> O-Phospho-L-homoserine. Reaction R01771 (KG111_11575), as in step 4 of module M00018.
7. O-Phospho-L-homoserine <=> L-Cystathionine. Reaction R13363. No gene is listed for this step.
8. L-Cystathionine <=> L-Homocysteine. Reaction R01286. No gene is listed for this step.
9. L-Homocysteine <=> L-Methionine. 5-Methyltetrahydrofolate + L-Homocysteine <=> Tetrahydrofolate + L-Methionine (R00946, EC 2.1.1.13). Catalysed by 5-methyltetrahydrofolate--homocysteine methyltransferase: metH (KG111_09200).

## Menaquinone biosynthesis, chorismate (+ polyprenyl-PP) => menaquinol (module M00116, partly present)
1. Chorismate <=> Isochorismate (R01717, EC 5.4.4.2). Catalysed by isochorismate synthase: KG111_14125.
2. Isochorismate <=> 2-Succinyl-5-enolpyruvyl-6-hydroxy-3-cyclohexene-1-carboxylate. Isochorismate + 2-Oxoglutarate <=> 2-Succinyl-5-enolpyruvyl-6-hydroxy-3-cyclohexene-1-carboxylate + CO2 (R08165, EC 2.2.1.9). Catalysed by 2-succinyl-5-enolpyruvyl-6-hydroxy-3-cyclohexene-1-carboxylate synthase: menD (KG111_02010).
3. 2-Succinyl-5-enolpyruvyl-6-hydroxy-3-cyclohexene-1-carboxylate <=> (1R,6R)-6-Hydroxy-2-succinylcyclohexa-2,4-diene-1-carboxylate. Reaction R08166. No gene is listed for this step.
4. (1R,6R)-6-Hydroxy-2-succinylcyclohexa-2,4-diene-1-carboxylate <=> 2-Succinylbenzoate. 2-Succinylbenzoate + H2O <=> (1R,6R)-6-Hydroxy-2-succinylcyclohexa-2,4-diene-1-carboxylate (R04031, EC 4.2.1.113). Catalysed by o-succinylbenzoate synthase: KG111_02005.
5. 2-Succinylbenzoate <=> 2-Succinylbenzoyl-CoA. ATP + 2-Succinylbenzoate + CoA <=> AMP + Diphosphate + 2-Succinylbenzoyl-CoA (R04030, EC 6.2.1.26). Catalysed by o-succinylbenzoate---CoA ligase: KG111_02000.
6. 2-Succinylbenzoyl-CoA <=> 1,4-Dihydroxy-2-naphthoyl-CoA. 2-Succinylbenzoyl-CoA <=> 1,4-Dihydroxy-2-naphthoyl-CoA + H2O (R07263, EC 4.1.3.36). Catalysed by naphthoate synthase: KG111_17010.
7. 1,4-Dihydroxy-2-naphthoyl-CoA <=> 1,4-Dihydroxy-2-naphthoate. Reaction R07262. No gene is listed for this step.
8. 1,4-Dihydroxy-2-naphthoate + all-trans-Polyprenyl diphosphate <=> Demethylmenaquinol. all-trans-Polyprenyl diphosphate + 1,4-Dihydroxy-2-naphthoate <=> Demethylmenaquinol + Diphosphate + CO2 (R10757, EC 2.5.1.74). Catalysed by 1,4-dihydroxy-2-naphthoate polyprenyltransferase: KG111_01995.
9. Demethylmenaquinol <=> Menaquinol. Demethylmenaquinol + S-Adenosyl-L-methionine <=> Menaquinol + S-Adenosyl-L-homocysteine (R09736, EC 2.1.1.163). Catalysed by demethylmenaquinone methyltransferase / 2-methoxy-6-polyprenyl-1,4-benzoquinol methylase: KG111_02030.

## Cobalamin biosynthesis, cobyrinate a,c-diamide => cobalamin (module M00122, partly present)
1. Cob(II)yrinate a,c diamide <=> Adenosyl cobyrinate a,c diamide. 2 ATP + 2 Cob(II)yrinate a,c diamide + [Reduced NADPH---hemoprotein reductase] <=> 2 Triphosphate + 2 Adenosyl cobyrinate a,c diamide + [Oxidized NADPH---hemoprotein reductase] (R12184, EC 2.5.1.17). Catalysed by cob(I)alamin adenosyltransferase: KG111_11480.
2. Adenosyl cobyrinate a,c diamide <=> Adenosyl cobyrinate hexaamide. Reaction R05225. No gene is listed for this step.
3. Adenosyl cobyrinate hexaamide <=> Adenosyl cobinamide. Reaction R07302. No gene is listed for this step.
4. Adenosyl cobinamide <=> Adenosyl cobinamide phosphate. Adenosyl cobinamide + ATP <=> Adenosyl cobinamide phosphate + ADP (R05221, EC 2.7.1.156). Catalysed by adenosylcobinamide kinase / adenosylcobinamide-phosphate guanylyltransferase: KG111_06315. Alternatively: Adenosyl cobinamide + GTP <=> Adenosyl cobinamide phosphate + GDP (R06558, EC 2.7.1.156). Catalysed by adenosylcobinamide kinase / adenosylcobinamide-phosphate guanylyltransferase: KG111_06315.
5. Adenosyl cobinamide phosphate <=> Adenosine-GDP-cobinamide. Adenosyl cobinamide phosphate + GTP <=> Adenosine-GDP-cobinamide + Diphosphate (R05222, EC 2.7.7.62). Catalysed by adenosylcobinamide kinase / adenosylcobinamide-phosphate guanylyltransferase: KG111_06315.
6. New starting compound: Dimethylbenzimidazole <=> N1-(5-Phospho-alpha-D-ribosyl)-5,6-dimethylbenzimidazole. Nicotinate D-ribonucleotide + Dimethylbenzimidazole <=> Nicotinate + N1-(5-Phospho-alpha-D-ribosyl)-5,6-dimethylbenzimidazole + H+ (R04148, EC 2.4.2.21). Catalysed by nicotinate-nucleotide--dimethylbenzimidazole phosphoribosyltransferase: cobT (KG111_06325).
7. N1-(5-Phospho-alpha-D-ribosyl)-5,6-dimethylbenzimidazole <=> alpha-Ribazole. N1-(5-Phospho-alpha-D-ribosyl)-5,6-dimethylbenzimidazole + H2O <=> alpha-Ribazole + Orthophosphate (R04594, EC 3.1.3.73). Catalysed by ribonuclease H / adenosylcobalamin/alpha-ribazole phosphatase: KG111_06300.
8. Adenosine-GDP-cobinamide + alpha-Ribazole <=> Cobamide coenzyme. Cobamide coenzyme + GMP <=> Adenosine-GDP-cobinamide + alpha-Ribazole (R05223, EC 2.7.8.26). Catalysed by adenosylcobinamide-GDP ribazoletransferase: KG111_06320.

## Shikimate pathway, phosphoenolpyruvate + erythrose-4P => chorismate (module M00022, partly present)
1. Phosphoenolpyruvate + D-Erythrose 4-phosphate <=> 2-Dehydro-3-deoxy-D-arabino-heptonate 7-phosphate. Phosphoenolpyruvate + D-Erythrose 4-phosphate + H2O <=> 2-Dehydro-3-deoxy-D-arabino-heptonate 7-phosphate + Orthophosphate (R01826, EC 2.5.1.54). Catalysed by 3-deoxy-7-phosphoheptulonate synthase: KG111_10965.
2. 2-Dehydro-3-deoxy-D-arabino-heptonate 7-phosphate <=> 3-Dehydroquinate. 2-Dehydro-3-deoxy-D-arabino-heptonate 7-phosphate <=> 3-Dehydroquinate + Orthophosphate (R03083, EC 4.2.3.4). Catalysed by 3-dehydroquinate synthase: aroB (KG111_08080).
3. 3-Dehydroquinate <=> 3-Dehydroshikimate. 3-Dehydroquinate <=> 3-Dehydroshikimate + H2O (R03084, EC 4.2.1.10). Catalysed by 3-dehydroquinate dehydratase II: KG111_08085.
4. 3-Dehydroshikimate <=> Shikimate. Reaction R02413. No gene is listed for this step.
5. Shikimate <=> Shikimate 3-phosphate. ATP + Shikimate <=> ADP + Shikimate 3-phosphate (R02412, EC 2.7.1.71). Catalysed by shikimate kinase: KG111_08075.
6. Shikimate 3-phosphate <=> 5-O-(1-Carboxyvinyl)-3-phosphoshikimate. Phosphoenolpyruvate + Shikimate 3-phosphate <=> Orthophosphate + 5-O-(1-Carboxyvinyl)-3-phosphoshikimate (R03460, EC 2.5.1.19). Catalysed by 3-phosphoshikimate 1-carboxyvinyltransferase: aroA (KG111_11780).
7. 5-O-(1-Carboxyvinyl)-3-phosphoshikimate <=> Chorismate. 5-O-(1-Carboxyvinyl)-3-phosphoshikimate <=> Chorismate + Orthophosphate (R01714, EC 4.2.3.5). Catalysed by chorismate synthase: aroC (KG111_08070).

## Tryptophan biosynthesis, chorismate => tryptophan (module M00023, partly present)
1. Chorismate <=> Anthranilate. Chorismate + Ammonia <=> Anthranilate + Pyruvate + H2O (R00985, EC 4.1.3.27). Catalysed by anthranilate synthase component II: KG111_00580. Alternatively: Chorismate + L-Glutamine <=> Anthranilate + Pyruvate + L-Glutamate (R00986, EC 4.1.3.27). Catalysed by anthranilate synthase component II: KG111_00580.
2. Anthranilate <=> N-(5-Phospho-D-ribosyl)anthranilate. N-(5-Phospho-D-ribosyl)anthranilate + Diphosphate <=> Anthranilate + 5-Phospho-alpha-D-ribose 1-diphosphate (R01073, EC 2.4.2.18). Catalysed by anthranilate phosphoribosyltransferase: trpD (KG111_11135).
3. N-(5-Phospho-D-ribosyl)anthranilate <=> 1-(2-Carboxyphenylamino)-1-deoxy-D-ribulose 5-phosphate (R03509, EC 5.3.1.24). Catalysed by phosphoribosyl isomerase A: priA.
4. 1-(2-Carboxyphenylamino)-1-deoxy-D-ribulose 5-phosphate <=> Indoleglycerol phosphate. 1-(2-Carboxyphenylamino)-1-deoxy-D-ribulose 5-phosphate <=> Indoleglycerol phosphate + CO2 + H2O (R03508, EC 4.1.1.48). Catalysed by indole-3-glycerol phosphate synthase: trpC (KG111_10630).
5. Indoleglycerol phosphate <=> L-Tryptophan. L-Serine + Indoleglycerol phosphate <=> L-Tryptophan + D-Glyceraldehyde 3-phosphate + H2O (R02722, EC 4.2.1.20). Catalysed by tryptophan synthase alpha chain: KG111_10620; tryptophan synthase beta chain: trpB (KG111_10625).

## De novo pyrimidine biosynthesis, glutamine (+ PRPP) => UMP (module M00051, partly present)
1. L-Glutamine <=> Carbamoyl phosphate. 2 ATP + L-Glutamine + HCO3- + H2O <=> 2 ADP + Orthophosphate + L-Glutamate + Carbamoyl phosphate (R00575, EC 6.3.5.5). Catalysed by carbamoyl-phosphate synthase large subunit: carB (KG111_08140); carbamoyl-phosphate synthase small subunit: carA (KG111_08135).
2. Carbamoyl phosphate <=> N-Carbamoyl-L-aspartate. Carbamoyl phosphate + L-Aspartate <=> Orthophosphate + N-Carbamoyl-L-aspartate (R01397, EC 2.1.3.2). Catalysed by aspartate carbamoyltransferase catalytic subunit: KG111_08125.
3. N-Carbamoyl-L-aspartate <=> (S)-Dihydroorotate. (S)-Dihydroorotate + H2O <=> N-Carbamoyl-L-aspartate (R01993, EC 3.5.2.3). Catalysed by dihydroorotase: KG111_08130.
4. (S)-Dihydroorotate <=> Orotate. (S)-Dihydroorotate + Quinone <=> Orotate + Hydroquinone (R01868, EC 1.3.5.2). Catalysed by dihydroorotate dehydrogenase: KG111_08145.
5. Orotate + 5-Phospho-alpha-D-ribose 1-diphosphate <=> Orotidine 5'-phosphate. Orotidine 5'-phosphate + Diphosphate <=> Orotate + 5-Phospho-alpha-D-ribose 1-diphosphate (R01870, EC 2.4.2.10). Catalysed by orotate phosphoribosyltransferase: pyrE (KG111_16305).
6. Orotidine 5'-phosphate <=> UMP. Orotidine 5'-phosphate <=> UMP + CO2 (R00965, EC 4.1.1.23). Catalysed by orotidine-5'-phosphate decarboxylase: pyrF (KG111_08150).

## Pyrimidine deoxyribonucleotide biosynthesis, UDP => dTTP (module M00938, partly present)
1. UDP <=> dUDP. Reaction R02018 (KG111_03230), as in step 7 of module M00053.
2. dUDP <=> dUTP. Reaction R02331 (ndk), as in step 8 of module M00053.
3. dUTP <=> dUMP. dUTP + H2O <=> dUMP + Diphosphate (R02100, EC 3.6.1.23). Catalysed by dUTP diphosphatase: dut (KG111_10385).
4. dUMP <=> dTMP. dUMP + 5,10-Methylenetetrahydrofolate <=> Dihydrofolate + dTMP (R02101, EC 2.1.1.45). Catalysed by thymidylate synthase: KG111_07340.
5. dTMP <=> dTDP. ATP + dTMP <=> ADP + dTDP (R02094, EC 2.7.4.9). Catalysed by dTMP kinase: tmk (KG111_01010).
6. dTDP <=> dTTP. ATP + dTDP <=> ADP + dTTP (R02093, EC 2.7.4.6). Catalysed by nucleoside-diphosphate kinase: ndk.

## Purine degradation, xanthine => urea (module M00546, partly present)
1. Xanthine <=> Urate. Xanthine + NAD+ + H2O <=> Urate + NADH + H+ (R02103, EC 1.17.1.4). Catalysed by xanthine dehydrogenase YagR molybdenum-binding subunit: KG111_06900; xanthine dehydrogenase YagS FAD-binding subunit: KG111_06905; xanthine dehydrogenase small subunit: KG111_13935; xanthine dehydrogenase large subunit: xdhB (KG111_13930); xanthine dehydrogenase YagT iron-sulfur-binding subunit: KG111_06910.
2. Urate <=> 5-Hydroxyisourate. Urate + Oxygen + H2O <=> 5-Hydroxyisourate + Hydrogen peroxide (R02106, EC 1.7.3.3). Catalysed by urate oxidase: pucL (KG111_13895).
3. 5-Hydroxyisourate <=> 5-Hydroxy-2-oxo-4-ureido-2,5-dihydro-1H-imidazole-5-carboxylate. 5-Hydroxyisourate + H2O <=> 5-Hydroxy-2-oxo-4-ureido-2,5-dihydro-1H-imidazole-5-carboxylate (R06601, EC 3.5.2.17). Catalysed by 5-hydroxyisourate hydrolase: uraH (KG111_13890).
4. 5-Hydroxy-2-oxo-4-ureido-2,5-dihydro-1H-imidazole-5-carboxylate <=> (S)-Allantoin. 5-Hydroxy-2-oxo-4-ureido-2,5-dihydro-1H-imidazole-5-carboxylate <=> (S)-Allantoin + CO2 (R06604, EC 4.1.1.97). Catalysed by 2-oxo-4-hydroxy-4-carboxy-5-ureidoimidazoline decarboxylase: uraD (KG111_13885).
5. (S)-Allantoin <=> Allantoate. (S)-Allantoin + H2O <=> Allantoate (R02425, EC 3.5.2.5). Catalysed by allantoinase: KG111_05010, allB (KG111_13900).
6. Allantoate <=> Urea. Reaction R02422. No gene is listed for this step.

## NAD biosynthesis, tryptophan => quinolinate => NAD (module M00912, partly present)
1. L-Tryptophan <=> L-Formylkynurenine. L-Tryptophan + Oxygen <=> L-Formylkynurenine (R00678, EC 1.13.11.11). Catalysed by tryptophan 2,3-dioxygenase: KG111_05450.
2. L-Formylkynurenine <=> L-Kynurenine. Reaction R01959. No gene is listed for this step.
3. L-Kynurenine <=> 3-Hydroxy-L-kynurenine. Reaction R01960. No gene is listed for this step.
4. 3-Hydroxy-L-kynurenine <=> 3-Hydroxyanthranilate. 3-Hydroxy-L-kynurenine + H2O <=> 3-Hydroxyanthranilate + L-Alanine (R02668, EC 3.7.1.3). Catalysed by kynureninase: KG111_08245.
5. 3-Hydroxyanthranilate <=> 2-Amino-3-carboxymuconate semialdehyde. Reaction R02665. No gene is listed for this step.
6. 2-Amino-3-carboxymuconate semialdehyde <=> Quinolinate. Quinolinate + H2O <=> 2-Amino-3-carboxymuconate semialdehyde (R04293). Non-enzymatic.
7. Quinolinate <=> Nicotinate D-ribonucleotide. Reaction R03348 (nadC), as in step 3 of module M00115.
8. Nicotinate D-ribonucleotide <=> Deamino-NAD+. Reaction R03005 (nadD), as in step 4 of module M00115.
9. Deamino-NAD+ <=> NAD+. Reaction R00257 (KG111_06640), as in step 5 of module M00115.

## Pyrimidine degradation, uracil => beta-alanine, thymine => 3-aminoisobutanoate (module M00046, partly present)
1. Uracil <=> 5,6-Dihydrouracil. Reaction R00978 or R00977. No gene is listed for this step.
2. 5,6-Dihydrouracil <=> 3-Ureidopropionate. 5,6-Dihydrouracil + H2O <=> 3-Ureidopropionate (R02269, EC 3.5.2.2). Catalysed by dihydropyrimidinase: hydA (KG111_00345).
3. 3-Ureidopropionate <=> beta-Alanine. 3-Ureidopropionate + H2O <=> beta-Alanine + CO2 + Ammonia (R00905, EC 3.5.1.6). Catalysed by beta-ureidopropionase: KG111_00340; beta-ureidopropionase / N-carbamoyl-L-amino-acid hydrolase: KG111_07475.
4. New starting compound: Thymine <=> (R)-5,6-Dihydrothymine. Reaction R01415 or R11026. No gene is listed for this step.
5. (R)-5,6-Dihydrothymine <=> (R)-3-Ureidoisobutyrate. (R)-5,6-Dihydrothymine + H2O <=> (R)-3-Ureidoisobutyrate (R03055, EC 3.5.2.2). Catalysed by dihydropyrimidinase: hydA.
6. (R)-3-Ureidoisobutyrate <=> (R)-3-Amino-2-methylpropanoate. (R)-3-Ureidoisobutyrate + H2O <=> (R)-3-Amino-2-methylpropanoate + CO2 + Ammonia (R04666, EC 3.5.1.6). Catalysed by beta-ureidopropionase: KG111_00340; beta-ureidopropionase / N-carbamoyl-L-amino-acid hydrolase: KG111_07475.

## Tyrosine degradation, tyrosine => homogentisate (module M00044, partly present)
1. L-Tyrosine <=> 3-(4-Hydroxyphenyl)pyruvate. L-Tyrosine + 2-Oxoglutarate <=> 3-(4-Hydroxyphenyl)pyruvate + L-Glutamate (R00734, EC 2.6.1.9). Catalysed by histidinol-phosphate aminotransferase: KG111_10730.
2. 3-(4-Hydroxyphenyl)pyruvate <=> Homogentisate. 3-(4-Hydroxyphenyl)pyruvate + Oxygen <=> Homogentisate + CO2 (R02521, EC 1.13.11.27). Catalysed by 4-hydroxyphenylpyruvate dioxygenase: hppD (KG111_17090).
3. Homogentisate <=> 4-Maleylacetoacetate. Homogentisate + Oxygen <=> 4-Maleylacetoacetate (R02519, EC 1.13.11.5). Catalysed by homogentisate 1,2-dioxygenase: KG111_00775, KG111_03965.
4. 4-Maleylacetoacetate <=> 4-Fumarylacetoacetate. Reaction R03181. No gene is listed for this step.
5. 4-Fumarylacetoacetate <=> Acetoacetate + Fumarate. Acetoacetate + Fumarate <=> 4-Fumarylacetoacetate + H2O (R01364, EC 3.7.1.2). Catalysed by fumarylacetoacetase: fahA (KG111_03960).

## Pantothenate biosynthesis, valine/L-aspartate => pantothenate (module M00119, partly present)
1. L-Valine <=> 3-Methyl-2-oxobutanoic acid. Reaction R01214 (KG111_04690, KG111_07630), as in step 5 of module M00019.
2. 3-Methyl-2-oxobutanoic acid <=> 2-Dehydropantoate. 5,10-Methylenetetrahydrofolate + 3-Methyl-2-oxobutanoic acid + H2O <=> Tetrahydrofolate + 2-Dehydropantoate (R01226, EC 2.1.2.11). Catalysed by 3-methyl-2-oxobutanoate hydroxymethyltransferase: panB (KG111_06635).
3. 2-Dehydropantoate <=> (R)-Pantoate. Reaction R02472. No gene is listed for this step.
4. New starting compound: L-Aspartate <=> beta-Alanine. L-Aspartate <=> beta-Alanine + CO2 (R00489, EC 4.1.1.11, 4.1.1.15). Catalysed by aspartate 1-decarboxylase: KG111_01765; glutamate decarboxylase: KG111_12115.
5. (R)-Pantoate + beta-Alanine <=> Pantothenate. ATP + (R)-Pantoate + beta-Alanine <=> AMP + Diphosphate + Pantothenate (R02473, EC 6.3.2.1). Catalysed by pantoate--beta-alanine ligase: panC (KG111_01760).

## F420 biosynthesis, archaea (module M00378, partly present)
1. 5-Amino-6-(1-D-ribitylamino)uracil <=> 5-Amino-5-(4-hydroxybenzyl)-6-(D-ribitylimino)-5,6-dihydrouracil. Reaction R12161. No gene is listed for this step.
2. 5-Amino-5-(4-hydroxybenzyl)-6-(D-ribitylimino)-5,6-dihydrouracil <=> 7,8-Didemethyl-8-hydroxy-5-deazariboflavin. Reaction R12162. No gene is listed for this step.
3. New starting compound: (2S)-2-Phospholactate <=> (2S)-Lactyl-2-diphospho-5'-guanosine. (2S)-2-Phospholactate + GTP <=> (2S)-Lactyl-2-diphospho-5'-guanosine + Diphosphate (R09397, EC 2.7.7.68). Catalysed by 2-phospho-L-lactate/phosphoenolpyruvate guanylyltransferase: cofC (KG111_05145).
4. (2S)-Lactyl-2-diphospho-5'-guanosine + 7,8-Didemethyl-8-hydroxy-5-deazariboflavin <=> Coenzyme F420-0. 7,8-Didemethyl-8-hydroxy-5-deazariboflavin + (2S)-Lactyl-2-diphospho-5'-guanosine <=> Coenzyme F420-0 + GMP (R09398, EC 2.7.8.28). Catalysed by LPPG:FO 2-phospho-L-lactate transferase: KG111_04145.
5. Coenzyme F420-0 <=> Coenzyme F420-1. Coenzyme F420-0 + GTP + L-Glutamate <=> Coenzyme F420-1 + GDP + Orthophosphate (R09399, EC 6.3.2.31). Catalysed by dehydro coenzyme F420 reductase / coenzyme F420-0:L-glutamate ligase / coenzyme F420-1:gamma-L-glutamate ligase: cofE (KG111_04140).
6. Coenzyme F420-1 <=> Coenzyme F420. Coenzyme F420-1 + GTP + L-Glutamate <=> Coenzyme F420 + GDP + Orthophosphate (R09400, EC 6.3.2.34). Catalysed by dehydro coenzyme F420 reductase / coenzyme F420-0:L-glutamate ligase / coenzyme F420-1:gamma-L-glutamate ligase: cofE.

## Trehalose biosynthesis, D-glucose-1P => trehalose (module M00565, partly present)
1. D-Glucose 1-phosphate <=> ADP-glucose. Reaction R00948. No gene is listed for this step.
2. ADP-glucose <=> Amylose. Reaction R02421. No gene is listed for this step.
3. Amylose <=> Starch (R02110, EC 2.4.1.18). Catalysed by 1,4-alpha-glucan branching enzyme: glgB (KG111_05515).
4. Starch <=> Maltodextrin. Starch + n H2O <=> (n+1) Maltodextrin (R11261, EC 3.2.1.68). Catalysed by isoamylase: glgX (KG111_05560), glgX (KG111_06860).
5. Maltodextrin <=> 1-alpha-D-[(1->4)-alpha-D-Glucosyl](n-1)-alpha-D-glucopyranoside (R01824, EC 5.4.99.15). Catalysed by (1->4)-alpha-D-glucan 1-alpha-D-glucosylmutase: treY (KG111_06865).
6. 1-alpha-D-[(1->4)-alpha-D-Glucosyl](n-1)-alpha-D-glucopyranoside <=> alpha,alpha-Trehalose. 1-alpha-D-[(1->4)-alpha-D-Glucosyl](n-1)-alpha-D-glucopyranoside + H2O <=> alpha,alpha-Trehalose + Maltodextrin (R11256, EC 3.2.1.141). Catalysed by maltooligosyltrehalose trehalohydrolase: treZ (KG111_06870).

## Molybdenum cofactor biosynthesis, GTP => molybdenum cofactor (module M00880, partly present)
1. GTP <=> (8S)-3',8-Cyclo-7,8-dihydroguanosine 5'-triphosphate. GTP + S-Adenosyl-L-methionine + Reduced acceptor <=> (8S)-3',8-Cyclo-7,8-dihydroguanosine 5'-triphosphate + 5'-Deoxyadenosine + L-Methionine + Acceptor (R09394, EC 4.1.99.22). Catalysed by GTP 3',8-cyclase: moaA (KG111_08930).
2. (8S)-3',8-Cyclo-7,8-dihydroguanosine 5'-triphosphate <=> Precursor Z. (8S)-3',8-Cyclo-7,8-dihydroguanosine 5'-triphosphate + H2O <=> Precursor Z + Diphosphate (R11372, EC 4.6.1.17). Catalysed by cyclic pyranopterin monophosphate synthase: moaC (KG111_02745).
3. Precursor Z <=> Molybdopterin. Precursor Z + 2 Thiocarboxy-[sulfur-carrier protein] <=> Molybdopterin + 2 Sulfur-carrier protein (R09395, EC 2.8.1.12). Catalysed by molybdopterin synthase catalytic subunit: KG111_12270.
4. Molybdopterin <=> Adenylated molybdopterin. Reaction R09726. No gene is listed for this step.
5. Adenylated molybdopterin <=> Molybdoenzyme molybdenum cofactor. Adenylated molybdopterin + Molybdate <=> Molybdoenzyme molybdenum cofactor + AMP + H2O (R09735, EC 2.10.1.1). Catalysed by molybdopterin molybdotransferase: KG111_02740, KG111_05550.

## Adenine ribonucleotide degradation, AMP => Urate (module M00958, partly present)
1. AMP <=> IMP. Reaction R00181. No gene is listed for this step.
2. IMP <=> Inosine. Reaction R01126. No gene is listed for this step.
3. From the substrate of step 1: AMP <=> Adenosine. Reaction R00183. No gene is listed for this step.
4. Adenosine <=> Inosine. Adenosine + H2O <=> Inosine + Ammonia (R01560, EC 3.5.4.4). Catalysed by adenosine deaminase: KG111_02245, KG111_14285; purine-nucleoside/S-methyl-5'-thioadenosine phosphorylase / adenosine deaminase: pgeF (KG111_10800).
5. Inosine <=> Hypoxanthine. Inosine + Orthophosphate <=> Hypoxanthine + alpha-D-Ribose 1-phosphate (R01863, EC 2.4.2.1). Catalysed by purine-nucleoside phosphorylase: KG111_03815; purine-nucleoside/S-methyl-5'-thioadenosine phosphorylase / adenosine deaminase: pgeF; purine/pyrimidine-nucleoside phosphorylase: KG111_03285.
6. Hypoxanthine <=> Xanthine. Hypoxanthine + NAD+ + H2O <=> Xanthine + NADH + H+ (R01768, EC 1.17.1.4). Catalysed by xanthine dehydrogenase YagR molybdenum-binding subunit: KG111_06900; xanthine dehydrogenase YagS FAD-binding subunit: KG111_06905; xanthine dehydrogenase small subunit: KG111_13935; xanthine dehydrogenase large subunit: xdhB; xanthine dehydrogenase YagT iron-sulfur-binding subunit: KG111_06910.
7. Xanthine <=> Urate. Reaction R02103 (KG111_06900, KG111_06905, KG111_13935, xdhB, KG111_06910), as in step 1 of module M00546.

## Galactofuranan biosynthesis, decaprenyl phosphate + UDP-GlcNAc (+ dTDP-Rha/UDP-Galf) => GL-5 (module M00888, partly present)
1. Decaprenol phosphate + UDP-N-acetyl-D-glucosamine <=> GlcNAc-pyrophosphoryldecaprenol. UDP-N-acetyl-D-glucosamine + Decaprenol phosphate <=> UMP + GlcNAc-pyrophosphoryldecaprenol (R12075, EC 2.7.8.35). Catalysed by UDP-GlcNAc:undecaprenyl-phosphate/decaprenyl-phosphate GlcNAc-1-phosphate transferase: KG111_11545.
2. GlcNAc-pyrophosphoryldecaprenol + dTDP-L-rhamnose <=> Rhamnosyl-N-acetyl-glucosaminyl-decaprenyl diphosphate. Reaction R12077. No gene is listed for this step.
3. Rhamnosyl-N-acetyl-glucosaminyl-decaprenyl diphosphate + UDP-alpha-D-galactofuranose <=> Glycolipid 3. UDP-alpha-D-galactofuranose + Rhamnosyl-N-acetyl-glucosaminyl-decaprenyl diphosphate <=> UDP + Glycolipid 3 (R12078, EC 2.4.1.287). Catalysed by rhamnopyranosyl-N-acetylglucosaminyl-diphospho-decaprenol beta-1,3/1,4-galactofuranosyltransferase: KG111_04090, KG111_04095.
4. Glycolipid 3 <=> Glycolipid 4. UDP-alpha-D-galactofuranose + Glycolipid 3 <=> UDP + Glycolipid 4 (R12079, EC 2.4.1.287). Catalysed by rhamnopyranosyl-N-acetylglucosaminyl-diphospho-decaprenol beta-1,3/1,4-galactofuranosyltransferase: KG111_04090, KG111_04095.
5. Glycolipid 4 <=> Glycolipid 5. UDP-alpha-D-galactofuranose + Glycolipid 4 <=> UDP + Glycolipid 5 (R12080, EC 2.4.1.288). Catalysed by galactofuranosylgalactofuranosylrhamnosyl-N-acetylglucosaminyl-diphospho-decaprenol beta-1,5/1,6-galactofuranosyltransferase: KG111_04105.

## Phenylalanine biosynthesis, chorismate => phenylpyruvate => phenylalanine (module M00024, partly present)
1. Chorismate <=> Prephenate (R01715, EC 5.4.99.5). Catalysed by chorismate mutase: KG111_15115.
2. Prephenate <=> Phenylpyruvate. Prephenate <=> Phenylpyruvate + H2O + CO2 (R01373, EC 4.2.1.51). Catalysed by prephenate dehydratase: KG111_17275.
3. Phenylpyruvate <=> L-Phenylalanine. L-Phenylalanine + 2-Oxoglutarate <=> Phenylpyruvate + L-Glutamate (R00694, EC 2.6.1.9). Catalysed by histidinol-phosphate aminotransferase: KG111_10730.

## C1-unit interconversion, prokaryotes (module M00140, partly present)
1. Tetrahydrofolate <=> 5,10-Methylenetetrahydrofolate. 5,10-Methylenetetrahydrofolate + Glycine + H2O <=> Tetrahydrofolate + L-Serine (R00945, EC 2.1.2.1). Catalysed by glycine hydroxymethyltransferase: KG111_07545.
2. 5,10-Methylenetetrahydrofolate <=> 5,10-Methenyltetrahydrofolate. 5,10-Methylenetetrahydrofolate + NADP+ <=> 5,10-Methenyltetrahydrofolate + NADPH (R01220, EC 1.5.1.5). Catalysed by methylenetetrahydrofolate dehydrogenase (NADP+) / methenyltetrahydrofolate cyclohydrolase: KG111_14480.
3. 5,10-Methenyltetrahydrofolate <=> 10-Formyltetrahydrofolate. 5,10-Methenyltetrahydrofolate + H2O <=> 10-Formyltetrahydrofolate + H+ (R01655, EC 3.5.4.9). Catalysed by methylenetetrahydrofolate dehydrogenase (NADP+) / methenyltetrahydrofolate cyclohydrolase: KG111_14480.
4. 10-Formyltetrahydrofolate <=> Tetrahydrofolate. Reaction R00943. No gene is listed for this step.

## Assimilatory sulfate reduction, sulfate => H2S (module M00176, partly present)
1. Sulfate <=> Adenylyl sulfate. ATP + Sulfate <=> Diphosphate + Adenylyl sulfate (R00529, EC 2.7.7.4). Catalysed by sulfate adenylyltransferase subunit 1: KG111_15595; sulfate adenylyltransferase subunit 2: cysD (KG111_15590).
2. Adenylyl sulfate <=> 3'-Phosphoadenylyl sulfate. Reaction R00509. No gene is listed for this step.
3. 3'-Phosphoadenylyl sulfate <=> Sulfite. Thioredoxin + 3'-Phosphoadenylyl sulfate <=> Thioredoxin disulfide + Sulfite + Adenosine 3',5'-bisphosphate (R02021, EC 1.8.4.8). Catalysed by phosphoadenosine phosphosulfate reductase: KG111_07535.
4. Sulfite <=> Hydrogen sulfide. Hydrogen sulfide + 6 Oxidized ferredoxin + 3 H2O <=> Sulfite + 6 Reduced ferredoxin + 6 H+ (R00859, EC 1.8.7.1). Catalysed by sulfite reductase (ferredoxin): KG111_07540.

## Isoleucine biosynthesis, pyruvate => 2-oxobutanoate (module M00535, partly present)
1. Pyruvate <=> (R)-2-Methylmalate. Reaction R07399. No gene is listed for this step.
2. (R)-2-Methylmalate <=> 2-Methylmaleate. (R)-2-Methylmalate <=> 2-Methylmaleate + H2O (R03896, EC 4.2.1.35). Catalysed by 3-isopropylmalate/(R)-2-methylmalate dehydratase large subunit: leuC; 3-isopropylmalate/(R)-2-methylmalate dehydratase small subunit: leuD.
3. 2-Methylmaleate <=> D-erythro-3-Methylmalate. 2-Methylmaleate + H2O <=> D-erythro-3-Methylmalate (R03898, EC 4.2.1.35). Catalysed by 3-isopropylmalate/(R)-2-methylmalate dehydratase large subunit: leuC; 3-isopropylmalate/(R)-2-methylmalate dehydratase small subunit: leuD.
4. D-erythro-3-Methylmalate <=> 2-Oxobutanoate. 2-Oxobutanoate + CO2 + NADH + H+ <=> D-erythro-3-Methylmalate + NAD+ (R00994, EC 1.1.1.85). Catalysed by 3-isopropylmalate dehydrogenase: KG111_04685.

## Galactose degradation, Leloir pathway, galactose => alpha-D-glucose-1P (module M00632, partly present)
1. D-Galactose <=> alpha-D-Galactose (R10619, EC 5.1.3.3). Catalysed by aldose 1-epimerase: KG111_10025.
2. alpha-D-Galactose <=> alpha-D-Galactose 1-phosphate. ATP + alpha-D-Galactose <=> ADP + alpha-D-Galactose 1-phosphate (R01092, EC 2.7.1.6). Catalysed by galactokinase: KG111_09070.
3. alpha-D-Galactose 1-phosphate + UDP-glucose <=> UDP-alpha-D-galactose + D-Glucose 1-phosphate. Reaction R00955. No gene is listed for this step.
4. UDP-alpha-D-galactose <=> UDP-glucose. Reaction R00291 (KG111_01865, KG111_08970, galE), as in step 1 of module M01004.

## Dissimilatory nitrate reduction, nitrate => ammonia (module M00530, partly present)
1. Nitrate <=> Nitrite. Nitrite + Acceptor + H2O <=> Nitrate + Reduced acceptor (R00798, EC 1.7.99.-). Catalysed by nitrate reductase / nitrite oxidoreductase, alpha subunit: KG111_03570; nitrate reductase / nitrite oxidoreductase, beta subunit: narH (KG111_03575); nitrate reductase gamma subunit: narI (KG111_03585). Alternatively: Nitrate + Hydroquinone <=> Nitrite + Quinone + H2O (R09497, EC 1.7.5.1). Catalysed by nitrate reductase / nitrite oxidoreductase, alpha subunit: KG111_03570; nitrate reductase / nitrite oxidoreductase, beta subunit: narH; nitrate reductase gamma subunit: narI.
2. Nitrite <=> Ammonia. Ammonia + 3 NAD+ + 2 H2O <=> Nitrite + 3 NADH + 3 H+ (R00787, EC 1.7.1.15). Catalysed by nitrite reductase (NADH) small subunit: nirD (KG111_15260).

## Acylglycerol degradation (module M00098, partly present)
1. Triacylglycerol <=> 1,2-Diacyl-sn-glycerol. Triacylglycerol + H2O <=> 1,2-Diacyl-sn-glycerol + Fatty acid (R02250, EC 3.1.1.3). Catalysed by triacylglycerol lipase: KG111_00565.
